ABC transporters - Cedecea neteri M006
KEGG pathway cem02010
Organism: Cedecea neteri M006 (Prokaryotes > Bacteria > Enterobacteria > Cedecea)
Derived from the reference map by orthology, which does not show that the pathway is active here.
Class: Environmental Information Processing > Membrane transport

The ATP-binding cassette (ABC) transporters form one of the largest known protein families, and are widespread in bacteria, archaea, and eukaryotes. They couple ATP hydrolysis to active transport of a wide variety of substrates such as ions, sugars, lipids, sterols, peptides, proteins, and drugs. The structure of a prokaryotic ABC transporter usually consists of three components; typically two integral membrane proteins each having six transmembrane segments, two peripheral proteins that bind and hydrolyze ATP, and a periplasmic (or lipoprotein) substrate-binding protein. Many of the genes for the three components form operons as in fact observed in many bacterial and archaeal genomes. On the other hand, in a typical eukaryotic ABC transporter, the membrane spanning protein and the ATP-binding protein are fused, forming a multi-domain protein with the membrane-spanning domain (MSD) and the nucleotide-binding domain (NBD).

Interactions and regulation (reference wiring, genes placed by orthology)
- Key: -> activation, -| inhibition, => induced expression, =| repressed expression, --- binding, -+- dissociation, ..> indirect effect, -/- lost interaction, ... state change.
- Sulfate/Thiosulfate is linked to the complex of LH23_22335 [cysA] + cysW + LH23_22345 [cysU] + LH23_22350 [cysP] (relation type not given)
- Orthophosphate is linked to the complex of LH23_05185 [pstB] + pstA + pstC + LH23_05200 [pstS] (relation type not given)
- Molybdate/Tungstate is linked to the complex of LH23_22890 [wtpB] + LH23_22895 [wtpA] (relation type not given)
- L-Lysine/L-Arginine/L-Ornithine is linked to the complex of LH23_15315 [argT]/LH23_21775 [argT] + LH23_21765 [hisQ] + LH23_21760 [hisM] + LH23_21755 [hisP] (relation type not given)
- L-Glutamine is linked to the complex of glnQ + glnP + glnH (relation type not given)
- Orthophosphoric monoester is linked to the complex of LH23_02125 [phnC] + LH23_02135 [phnE]/LH23_02140 [phnE] + LH23_02130 [phnD] (relation type not given)
- L-Histidine is linked to the complex of LH23_21755 [hisP] + LH23_21765 [hisQ] + LH23_21760 [hisM] + LH23_21770 [hisJ] (relation type not given)
- Taurine is linked to the complex of tauB + LH23_02340 [tauC] + tauA (relation type not given)
- Alkanesulfonate is linked to the complex of ssuB + ssuC + LH23_12895 [ssuA] (relation type not given)
- 4-Amino-5-hydroxymethyl-2-methylpyrimidine/N-Formyl-4-amino-5-aminomethyl-2-methylpyrimidine is linked to the complex of LH23_20220 [thiZ] + LH23_20225 [thiX] + LH23_20230 [thiY] (relation type not given)
- L-Arginine is linked to the complex of LH23_12560 [artP] + LH23_12550 [artQ] + artM + LH23_12555 [artI] + LH23_12540 [artJ] (relation type not given)
- L-Glutamate/L-Aspartate is linked to the complex of artP + LH23_11440 [gltJ] + LH23_11435 [gltK] + LH23_11445 [gltI] (relation type not given)
- Spermidine/Putrescine is linked to the complex of potA + potB + potC + potD (relation type not given)
- Thiamine is linked to the complex of thiQ + thiP + tbpA (relation type not given)
- Fe3+ is linked to the complex of LH23_12950 [afuC]/LH23_13955 [afuC] + LH23_12955 [afuB]/LH23_13950 [afuB] + LH23_12960 [afuA]/LH23_13945 [afuA] (relation type not given)
- Molybdate is linked to the complex of LH23_11820 [modF] + modC + modB + modA/LH23_06800 [modA] (relation type not given)
- L-Cystine is linked to the complex of LH23_19670 [tcyC] + LH23_19675 [tcyB] + LH23_19685 [tcyA] (relation type not given)
- L-Amino acid is linked to the complex of LH23_03245 [aapP] + LH23_03240 [aapM] + LH23_03235 [aapQ] + LH23_03230 [aapJ] (relation type not given)
- Lipoprotein is linked to the complex of lolD + LH23_13865 [lolC_E_F]/LH23_13875 [lolC_E_F] (relation type not given)
- Putrescine is linked to the complex of LH23_12525 [potI] + potG + LH23_12510 [potF] + LH23_12520 [potH] (relation type not given)
- Lipopolysaccharide is linked to the complex of LH23_02965 [lptB] + LH23_02545 [lptG] + LH23_02550 [lptF] (relation type not given)
- Heme is linked to the complex of LH23_21970 [ccmA] + LH23_21965 [ccmB] + LH23_21960 [ccmC] (relation type not given)
- Maltose/Maltodextrin is linked to the complex of LH23_06650 [malK] + malG + malF + malE (relation type not given)
- Betaine/Choline/L-Proline is linked to the complex of LH23_00740 [proV] + LH23_00745 [proW] + proX (relation type not given)
- Betaine/Choline/L-Proline is linked to the complex of LH23_12140 [opuA] group (LH23_12140 [opuA], LH23_15810 [opuA], LH23_18845 [opuA], LH23_23050 [opuA]) + LH23_12135 [opuBD] group (LH23_12135 [opuBD], LH23_12145 [opuBD], LH23_15815 [opuBD], LH23_15825 [opuBD], LH23_18835 [opuBD], LH23_18840 [opuBD], LH23_23040 [opuBD], LH23_23045 [opuBD]) + LH23_12130 [opuC] group (LH23_12130 [opuC], LH23_15820 [opuC], LH23_18830 [opuC], LH23_23035 [opuC]) (relation type not given)
- Galactose oligosaccharide/Cyclomaltodextrin/Maltodextrin is linked to LH23_06650 [malK] (relation type not given)
- L-Valine/L-Leucine/L-Isoleucine is linked to the complex of livF + livG + livM + LH23_04055 [livH] + LH23_04060 [livK]/LH23_04070 [livK] (relation type not given)
- Mannitol/D-Sorbitol is linked to LH23_06650 [malK] (relation type not given)
- D-Methionine is linked to the complex of metN/LH23_15490 [metN]/LH23_22615 [metN] + LH23_09420 [metI] group (LH23_09420 [metI], LH23_15485 [metI], LH23_22610 [metI], LH23_22860 [metI]) + metQ group (metQ, LH23_15480 [metQ], LH23_22620 [metQ], LH23_22850 [metQ]) (relation type not given)
- Urea is linked to the complex of LH23_11905 [urtE]/LH23_17685 [urtE] + LH23_17690 [urtD] + LH23_17695 [urtC] + LH23_17700 [urtB] + LH23_17705 [urtA] (relation type not given)
- Oligopeptide is linked to the complex of LH23_18395 [oppF] + oppD + LH23_18405 [oppC] + oppB + LH23_13045 [oppA]/LH23_17940 [oppA]/LH23_18415 [oppA] (relation type not given)
- Dipeptide/Heme/5-Aminolevulinate is linked to the complex of dppF + dppD + LH23_04885 [dppC] + LH23_04880 [dppB] + LH23_04875 [dppA]/LH23_15360 [dppA]/LH23_17735 [dppA] (relation type not given)
- alpha,alpha-Trehalose/Maltose is linked to LH23_06650 [malK] (relation type not given)
- Glutathione is linked to the complex of LH23_21060 [gsiA] + LH23_21045 [gsiD] + LH23_16770 [gsiC]/LH23_21050 [gsiC] + LH23_21055 [gsiB] (relation type not given)
- Phospholipid is linked to the complex of LH23_02935 [mlaF] + LH23_02930 [mlaE] + LH23_02920 [mlaC] + LH23_02925 [mlaD] + LH23_02915 [mlaB] (relation type not given)
- Vitamin B12 is linked to the complex of LH23_14675 [btuD] + LH23_14665 [btuC] + LH23_09230 [btuF] (relation type not given)
- Fe(III)hydroxamate is linked to the complex of LH23_09200 [fhuD]/LH23_09855 [fhuD]/LH23_13455 [fhuD] + LH23_09205 [fhuB]/LH23_09860 [fhuB]/LH23_13460 [fhuB] + LH23_09195 [fhuC] (relation type not given)
- Zinc cation is linked to the complex of znuC + znuB + znuA (relation type not given)
- Fe2+/Manganese is linked to the complex of LH23_07110 [sitB] + LH23_07100 [sitD] + LH23_07105 [sitC] + LH23_07115 [sitA] (relation type not given)
- Methyl beta-D-galactoside is linked to the complex of LH23_21140 [mglA] + mglC + LH23_21145 [mglB] (relation type not given)
- D-Xylose is linked to the complex of LH23_05015 [xylG] + LH23_05020 [xylH] + xylF (relation type not given)
- AI-2/D-Ribose/D-Xylose is linked to the complex of LH23_05315 [rbsA] group (LH23_05315 [rbsA], LH23_06920 [rbsA], LH23_13170 [rbsA], LH23_17400 [rbsA]) + rbsC group (rbsC, LH23_06915 [rbsC], LH23_13175 [rbsC], LH23_13180 [rbsC], LH23_17405 [rbsC]) + LH23_05325 [rbsB] group (LH23_05325 [rbsB], LH23_06910 [rbsB], LH23_13165 [rbsB], LH23_17390 [rbsB]) (relation type not given)
- D-Allose is linked to the complex of LH23_06945 [alsA] + LH23_06940 [alsC] + LH23_06950 [alsB] (relation type not given)
- AI-2 is linked to the complex of LH23_08030 [lsrA] + LH23_08040 [lsrD] + LH23_08035 [lsrC] + LH23_08045 [lsrB] (relation type not given)
- sn-Glycerol 3-phosphate is linked to the complex of ugpC/LH23_16670 [ugpC] + LH23_04020 [ugpE]/LH23_16660 [ugpE] + LH23_04025 [ugpA]/LH23_16655 [ugpA] + LH23_04030 [ugpB]/LH23_16675 [ugpB] (relation type not given)
- myo-Inositol is linked to the complex of LH23_02035 [iatA] + LH23_02030 [iatP] + LH23_02040 [ibpA] (relation type not given)

Genes
- LH23_22350: thiosulfate transporter subunit [K02048]
- LH23_05710: sulfate transporter subunit [K23163]
- LH23_22345: sulfate/thiosulfate transporter subunit [K02046]
- cysW (LH23_22340): sulfate/thiosulfate transporter permease subunit [K02047]
- LH23_22335: sulfate/thiosulfate transporter subunit [K02045; EC 7.3.2.3]
- LH23_22895: ABC transporter substrate-binding protein [K15495]
- LH23_22890: sulfate ABC transporter permease [K15496]
- tauA (LH23_02350): taurine ABC transporter substrate-binding protein [K15551]
- LH23_02340: taurine transporter subunit [K15552]
- tauB (LH23_02345): taurine transporter ATP-binding subunit [K10831; EC 7.6.2.7]
- LH23_12895: alkanesulfonate transporter substrate-binding subunit [K15553]
- ssuC (LH23_12885): alkanesulfonate transporter permease subunit [K15554]
- ssuB (LH23_12880): aliphatic sulfonates transport ATP-binding subunit [K15555; EC 7.6.2.14]
- LH23_20230: thiamine biosynthesis protein [K15598]
- LH23_20225: ABC transporter permease [K15599]
- LH23_20220: ABC transporter ATPase [K15600]
- LH23_06800: molybdenum ABC transporter substrate-binding protein [K02020]
- modA (LH23_11840): molybdate transporter [K02020]
- modB (LH23_11845): molybdate ABC transporter permease [K02018]
- modC (LH23_11850): molybdate transporter ATP-binding protein [K02017; EC 7.3.2.5]
- LH23_11820: molybdenum ABC transporter ATP-binding protein [K05776]
- LH23_12960: iron ABC transporter substrate-binding protein [K02012]
- LH23_13945: ABC transporter substrate-binding protein [K02012]
- LH23_12955: spermidine/putrescine ABC transporter permease [K02011]
- LH23_13950: ABC transporter permease [K02011]
- LH23_12950: lipase [K02010; EC 7.2.2.7]
- LH23_13955: ABC transporter ATP-binding protein [K02010; EC 7.2.2.7]
- tbpA (LH23_08835): thiamine ABC transporter substrate-binding protein [K02064]
- thiP (LH23_08830): thiamine ABC transporter permease [K02063]
- thiQ (LH23_08825): thiamine ABC transporter ATP-binding protein [K02062; EC 7.6.2.15]
- potD (LH23_13890): spermidine/putrescine ABC transporter substrate-binding protein [K11069]
- potC (LH23_13895): spermidine/putrescine ABC transporter permease [K11070]
- potB (LH23_13900): spermidine/putrescine ABC transporter permease [K11071]
- potA (LH23_13905): putrescine/spermidine ABC transporter ATPase [K11072; EC 7.6.2.11]
- LH23_12510: spermidine/putrescine ABC transporter substrate-binding protein [K11073]
- LH23_12525: spermidine/putrescine ABC transporter permease [K11074]
- LH23_12520: spermidine/putrescine ABC transporter permease [K11075]
- potG (LH23_12515): putrescine transporter ATP-binding subunit [K11076; EC 7.6.2.16]
- proX (LH23_00750): glycine/betaine ABC transporter substrate-binding protein [K02002]
- LH23_00745: glycine/betaine ABC transporter permease [K02001]
- LH23_00740: glycine/betaine ABC transporter ATP-binding protein [K02000; EC 7.6.2.9]
- LH23_12130: osmoprotectant uptake system substrate-binding protein [K05845]
- LH23_15820: glycine/betaine ABC transporter substrate-binding protein [K05845]
- LH23_18830: glycine/betaine ABC transporter substrate-binding protein [K05845]
- LH23_23035: quaternary ammonium transporter [K05845]
- LH23_12135: osmoprotectant uptake system permease [K05846]
- LH23_12145: osmoprotectant uptake system permease [K05846]
- LH23_15815: choline ABC transporter permease [K05846]
- LH23_15825: glycine/betaine ABC transporter permease [K05846]
- LH23_18835: ABC transporter permease [K05846]
- LH23_18840: ABC transporter permease [K05846]
- LH23_23040: ABC transporter permease [K05846]
- LH23_23045: quaternary ammonium transporter [K05846]
- LH23_12140: ATP-binding protein [K05847; EC 7.6.2.9]
- LH23_15810: glycine/betaine ABC transporter ATP-binding protein [K05847; EC 7.6.2.9]
- LH23_18845: glycine/betaine ABC transporter ATP-binding protein [K05847; EC 7.6.2.9]
- LH23_23050: ABC transporter ATP-binding protein [K05847; EC 7.6.2.9]
- malE (LH23_06645): sugar ABC transporter substrate-binding protein [K10108]
- malF (LH23_06640): maltose transporter membrane protein [K10109]
- malG (LH23_06635): maltose transporter permease [K10110]
- LH23_06650: maltose/maltodextrin transporter ATP-binding protein [K10111; EC 7.5.2.-]
- LH23_02920: ABC transporter substrate-binding protein [K07323]
- LH23_02925: phospholipid ABC transporter substrate-binding protein [K02067]
- LH23_02930: ABC transporter permease [K02066]
- LH23_02915: phospholipid ABC transporter substrate-binding protein [K07122]
- LH23_02935: ABC transporter ATP-binding protein [K02065]
- LH23_05325: D-ribose transporter subunit RbsB [K10439]
- LH23_06910: transcriptional regulator [K10439]
- LH23_13165: ABC transporter substrate-binding protein [K10439]
- LH23_17390: sugar ABC transporter substrate-binding protein [K10439]
- rbsC (LH23_05320): ribose ABC transporter permease [K10440]
- LH23_06915: ribose ABC transporter permease [K10440]
- LH23_13175: membrane protein [K10440]
- LH23_13180: ABC transporter permease [K10440]
- LH23_17405: ABC transporter permease [K10440]
- LH23_05315: sugar ABC transporter ATP-binding protein [K10441; EC 7.5.2.7]
- LH23_06920: D-ribose transporter ATP-binding protein [K10441; EC 7.5.2.7]
- LH23_13170: sugar ABC transporter ATPase [K10441; EC 7.5.2.7]
- LH23_17400: ABC transporter ATP-binding protein [K10441; EC 7.5.2.7]
- LH23_05310: D-ribose pyranase [K06726; EC 5.4.99.62]
- LH23_21145: sugar ABC transporter substrate-binding protein [K10540]
- mglC (LH23_21135): beta-methylgalactoside transporter permease [K10541]
- LH23_21140: sugar ABC transporter ATP-binding protein [K10542; EC 7.5.2.11]
- xylF (LH23_05010): D-xylose transporter subunit XylF [K10543]
- LH23_05020: sugar ABC transporter permease [K10544]
- LH23_05015: xylose transporter [K10545; EC 7.5.2.10]
- LH23_06950: D-allose transporter subunit [K10549]
- LH23_06940: D-allose transporter subunit [K10550]
- LH23_06945: D-allose transporter ATP-binding protein [K10551; EC 7.5.2.8]
- LH23_02040: sugar ABC transporter substrate-binding protein [K17208]
- LH23_02030: sugar ABC transporter permease [K17209]
- LH23_02035: D-ribose transporter ATP-binding protein [K17210]
- LH23_04030: glycerol-3-phosphate ABC transporter substrate-binding protein [K05813]
- LH23_16675: ABC transporter substrate-binding protein [K05813]
- LH23_04025: glycerol-3-phosphate transporter permease [K05814]
- LH23_16655: sugar ABC transporter permease [K05814]
- LH23_04020: glycerol-3-phosphate transporter membrane protein [K05815]
- LH23_16660: ABC transporter permease [K05815]
- ugpC (LH23_04015): glycerol-3-phosphate transporter ATP-binding subunit [K05816; EC 7.6.2.10]
- LH23_16670: ABC transporter [K05816; EC 7.6.2.10]
- LH23_05200: phosphate ABC transporter substrate-binding protein [K02040]
- pstC (LH23_05195): phosphate transporter permease subunit PstC [K02037]
- pstA (LH23_05190): phosphate transporter permease subunit PtsA [K02038]
- LH23_05185: phosphate ABC transporter ATP-binding protein [K02036; EC 7.3.2.1]
- LH23_02130: phosphonate ABC transporter substrate-binding protein [K02044]
- LH23_02135: phosphonate ABC transporter permease [K02042]
- LH23_02140: phosphonate ABC transporter permease [K02042]
- LH23_02125: phosphonate ABC transporter ATP-binding protein [K02041; EC 7.3.2.2]
- LH23_15315: ABC transporter substrate-binding protein [K10013]
- LH23_21775: histidine ABC transporter substrate-binding protein HisJ [K10013]
- LH23_21760: amino acid ABC transporter permease [K10015]
- LH23_21765: amino acid ABC transporter permease [K10016]
- LH23_21755: amino acid transporter [K10017; EC 7.4.2.1]
- LH23_21770: histidine ABC transporter substrate-binding protein HisJ [K10014]
- glnH (LH23_12395): glutamine ABC transporter substrate-bindnig protein [K10036]
- glnP (LH23_12390): glutamine ABC transporter permease [K10037]
- glnQ (LH23_12385): glutamine ABC transporter ATP-binding protein [K10038; EC 7.4.2.1]
- LH23_12540: arginine ABC transporter substrate-binding protein [K09996]
- LH23_12555: arginine ABC transporter substrate-binding protein [K09997]
- artM (LH23_12545): arginine transporter permease subunit ArtM [K09998]
- LH23_12550: arginine transporter permease subunit ArtQ [K09999]
- LH23_12560: arginine ABC transporter ATP-binding protein [K10000; EC 7.4.2.1]
- LH23_11445: amino acid transporter [K10001]
- LH23_11435: amino acid ABC transporter permease [K10002]
- LH23_11440: amino acid ABC transporter permease [K10003]
- artP (LH23_11430): arginine transporter ATP-binding subunit [K10004; EC 7.4.2.1]
- LH23_03230: amino acid ABC transporter substrate-binding protein [K09969]
- LH23_03235: amino acid ABC transporter permease [K09970]
- LH23_03240: amino acid ABC transporter permease [K09971]
- LH23_03245: ABC transporter ATP-binding protein [K09972; EC 7.4.2.1]
- LH23_19685: cystine transporter subunit [K02424]
- LH23_19675: amino acid ABC transporter permease [K10009]
- LH23_19670: amino acid ABC transporter ATP-binding protein [K10010; EC 7.4.2.1]
- LH23_04060: leucine ABC transporter substrate-binding protein [K01999]
- LH23_04070: leucine ABC transporter substrate-binding protein [K01999]
- LH23_04055: branched-chain amino acid transporter permease subunit LivH [K01997]
- livM (LH23_04050): leucine/isoleucine/valine transporter permease subunit [K01998]
- livG (LH23_04045): leucine/isoleucine/valine transporter ATP-binding subunit [K01995]
- livF (LH23_04040): leucine/isoleucine/valine transporter ATP-binding subunit [K01996]
- metQ (LH23_09415): DL-methionine transporter substrate-binding subunit [K02073]
- LH23_15480: methionine ABC transporter substrate-binding protein [K02073]
- metQ (LH23_17315): DL-methionine transporter substrate-binding subunit [K02073]
- LH23_22620: methionine ABC transporter ATPase [K02073]
- LH23_22850: metal ABC transporter substrate-binding protein [K02073]
- LH23_09420: DL-methionine transporter permease subunit [K02072]
- LH23_15485: methionine import system permease MetP [K02072]
- LH23_22610: methionine ABC transporter permease [K02072]
- LH23_22860: metal ABC transporter permease [K02072]
- metN (LH23_09425): DL-methionine transporter ATP-binding subunit [K02071]
- LH23_15490: methionine ABC transporter ATP-binding protein [K02071]
- LH23_22615: methionine ABC transporter ATP-binding protein [K02071]
- LH23_17705: branched-chain amino acid ABC transporter substrate-binding protein [K11959]
- LH23_17700: urea ABC transporter permease [K11960]
- LH23_17695: amino acid ABC transporter permease [K11961]
- LH23_17690: urea ABC transporter ATP-binding protein [K11962]
- LH23_11905: branched-chain amino acid ABC transporter ATP-binding protein [K11963]
- LH23_17685: urea ABC transporter ATP-binding protein [K11963]
- LH23_13045: peptide ABC transporter substrate-binding protein [K15580]
- LH23_17940: peptide ABC transporter substrate-binding protein [K15580]
- LH23_18415: peptide ABC transporter substrate-binding protein [K15580]
- oppB (LH23_18410): oligopeptide transporter permease [K15581]
- LH23_18405: peptide ABC transporter permease [K15582]
- oppD (LH23_18400): oligopeptide transporter ATP-binding component [K15583]
- LH23_18395: peptide ABC transporter ATP-binding protein [K10823]
- LH23_04875: peptide ABC transporter substrate-binding protein [K12368]
- LH23_15360: peptide ABC transporter substrate-binding protein [K12368]
- LH23_17735: peptide ABC transporter substrate-binding protein [K12368]
- LH23_04880: peptide transporter [K12369]
- LH23_04885: peptide transporter [K12370]
- dppD (LH23_04890): peptide ABC transporter ATP-binding protein [K12371]
- dppF (LH23_04895): peptide ABC transporter ATP-binding protein [K12372]
- LH23_18015: peptide ABC transporter substrate-binding protein [K19226]
- LH23_18020: peptide ABC transporter permease [K19227]
- LH23_18025: peptide ABC transporter permease [K19228]
- LH23_18030: peptide ABC transporter ATP-binding protein [K19229]
- LH23_18035: peptide ABC transporter ATP-binding protein [K19230]
- LH23_21055: glutathione ABC transporter substrate-binding protein [K13889]
- LH23_16770: ABC transporter permease [K13890]
- LH23_21050: glutathione ABC transporter permease [K13890]
- LH23_21045: glutathione ABC transporter permease [K13891]
- LH23_21060: glutathione ABC transporter ATP-binding protein [K13892]
- LH23_21315: antibiotic ABC transporter substrate-binding protein [K13893]
- LH23_21320: microcin ABC transporter permease [K13894]
- LH23_21325: microcin ABC transporter permease [K13895]
- LH23_21330: microcin ABC transporter ATP-binding protein [K13896]
- LH23_09200: iron-hydroxamate transporter substrate-binding subunit [K23227]
- LH23_09855: ABC transporter substrate-binding protein [K23227]
- LH23_13455: iron-hydroxamate transporter substrate-binding subunit [K23227]
- LH23_09205: iron ABC transporter [K23228]
- LH23_09860: fecCD transport family protein [K23228]
- LH23_13460: iron ABC transporter [K23228]
- LH23_09195: iron-hydroxamate transporter ATP-binding subunit [K10829; EC 7.2.2.16]
- LH23_09230: vitamin B12-transporter protein BtuF [K06858]
- LH23_14665: Vitamin B12 import system permease BtuC [K06073]
- LH23_14675: vitamin B12-transporter ATPase [K06074; EC 7.6.2.8]
- znuA (LH23_19330): zinc ABC transporter substrate-binding protein [K09815]
- znuB (LH23_19340): high-affinity zinc transporter membrane component [K09816]
- znuC (LH23_19335): zinc ABC transporter ATPase [K09817; EC 7.2.2.20]
- LH23_07115: iron ABC transporter substrate-binding protein [K11604]
- LH23_07105: membrane protein [K11605]
- LH23_07100: membrane protein [K11606]
- LH23_07110: manganese/iron transporter ATP-binding protein [K11607]
- LH23_08045: autoinducer 2-binding protein lsrB [K10555]
- LH23_08035: ABC transporter permease [K10556]
- LH23_08040: autoinducer 2 import system permease LsrD [K10557]
- LH23_08030: ABC transporter ATP-binding protein [K10558]
- LH23_13865: outer membrane-specific lipoprotein transporter subunit LolC [K09808]
- LH23_13875: outer membrane-specific lipoprotein transporter subunit LolE [K09808]
- lolD (LH23_13870): lipoprotein ABC transporter ATP-binding protein [K09810; EC 7.6.2.-]
- LH23_21955: cytochrome C biogenesis protein CcmD [K02196]
- LH23_21960: heme ABC transporter permease [K02195]
- LH23_21965: heme ABC transporter permease [K02194]
- LH23_21970: cytochrome C biogenesis protein CcmA [K02193; EC 7.6.2.5]
- LH23_02550: lipopolysaccharide ABC transporter permease [K07091]
- LH23_02545: lipopolysaccharide ABC transporter permease [K11720]
- LH23_02965: sugar ABC transporter ATP-binding protein [K06861; EC 7.5.2.5]
- ftsX (LH23_04095): cell division protein FtsX [K09811]
- LH23_04100: cell division protein FtsE [K09812]
- LH23_12780: lipid transporter ATP-binding/permease [K11085; EC 7.5.2.6]
- LH23_10355: multidrug ABC transporter ATP-binding protein [K18889]
- LH23_10360: multidrug ABC transporter ATP-binding protein [K18890]
- LH23_00520: hypothetical protein [K13409]
- LH23_08190: peptidase C39 [K13409]
- LH23_00480: ATP-binding protein [K12541]
- LH23_16425: ATP-binding protein [K12541]
- LH23_12670: amino acid ABC transporter permease [K16012]
- LH23_12675: amino acid ABC transporter permease [K16013]
- LH23_12640: macrolide transporter [K05685; EC 7.6.2.-]
- LH23_16905: macrolide transporter [K05685; EC 7.6.2.-]
- LH23_21395: multidrug transporter membrane component/ATP-binding component [K06159]
- LH23_09865: cyclic peptide transporter [K06160]

Compounds on the reference map, across all species
Orthophosphate; L-Glutamate; D-Glucose; Heme; Manganese; Glycine; Zinc cation; L-Alanine; L-Lysine; L-Aspartate; Glutathione; Sulfate; L-Arginine; L-Glutamine; L-Serine; Copper; L-Ornithine; L-Phenylalanine; Urea; Nitrite; Sucrose; sn-Glycerol 3-phosphate; D-Fructose; Oligopeptide; Dipeptide; Choline; Glycerol; Biotin; D-Ribose; L-Leucine; Putrescine; L-Histidine; myo-Inositol; N-Acetyl-D-glucosamine; L-Proline; L-Amino acid; D-Mannose; Cobalt ion; D-Xylose; L-Valine; Cellobiose; L-Threonine; Maltose; Adenosine; Lactose; Nitrate; Taurine; Riboflavin; L-Arabinose; HCO3-; Nickel; Inosine; Uridine; Spermidine; Thiosulfate; Deoxyguanosine; D-Galacturonate; Lipopolysaccharide; Thiamine; Xylitol; Guanosine; Mannitol; L-Isoleucine; 5-Aminolevulinate; Pectate; Cytidine; Carnitine; L-Cystine; Raffinose; Erythritol; Deoxyuridine; Deoxyadenosine; Betaine; D-Sorbitol; D-Methionine; Phospholipid; Deoxycytidine; Choline sulfate; Cyclomaltodextrin; alpha,alpha-Trehalose; Orthophosphoric monoester; Hydroxyproline; Inositol 1-phosphate; 4-Trimethylammoniobutanoate; 4-Amino-5-hydroxymethyl-2-methylpyrimidine; Sodium cation; Cyanate; D-Allose; Phthalate; Xylobiose; Bacitracin; Chitobiose; Nopaline; D-Rhamnose; Xanthosine; Lipoprotein; Maltotriose; Maltodextrin; Oleandomycin; Isomaltotriose; Digalacturonate; 2-Aminoethylphosphonate; Galactose oligosaccharide; Methyl beta-D-galactoside; (E)-4-(Trimethylammonio)but-2-enoate; Octopine; Ciprofloxacin; Melibiose; Deoxyinosine; Vitamin B12; Fe(III)hydroxamate; Fe(III)dicitrate; Fe-enterobactin; Molybdate; Norfloxacin; Capsular polysaccharide; Lipo-oligosaccharide; Teichoic acid; Hemine; Sparfloxacin; Moxifloxacin; Polymyxin B; Colistin sulfate; Fe2+; Fe3+; Alkanesulfonate; Coelichelin; AI-2; Mannopine; Nickel(2+); N-Formyl-4-amino-5-aminomethyl-2-methylpyrimidine; alpha-1,5-L-Arabinobiose; alpha-1,5-L-Arabinotriose; alpha-1,5-L-Arabinotetraose; Aldotetraouronic acid; Tungstate; D-Galactofuranose; S-Methyl-L-cysteine; Maltotetraose
